iRS1597 (DanniD3/REI601M_lokaverkefni): Lysine degradation
Organism: Arabidopsis thaliana
7 reactions and 8 genes.
The model file names no subsystems; reactions are grouped by the subsystem or pathway that their identifiers have in BiGG, VMH, KEGG or MetaCyc, so a group may be only a fragment of its pathway.

- H+ + Enzyme N6-(lipoyl)lysine + 2-Oxoadipate => CO2 + [Dihydrolipoyllysine-residue succinyltransferase] in the cytoplasm. 2-Oxoadipate:lipoamde 2-oxidoreductase(decarboxylating and, encoded by AT3G55410 and AT5G65750.
- CoA + [Dihydrolipoyllysine-residue succinyltransferase] <=> Glutaryl-CoA + Enzyme N6-(dihydrolipoyl)lysine in the cytoplasm. Glutaryl-CoA:dihydrolipoamide S-succinyltransferase, encoded by AT4G26910 and AT5G55070.
- Glutaryl-CoA + Hydrogen-acceptor => CO2 + Crotonoyl-CoA + Hydrogen-donor in the cytoplasm. Glutaryl-CoA:(acceptor) 2,3-oxidoreductase (decarboxylating), no gene assigned.
- 3-Hydroxy-N6,N6,N6-trimethyl-L-lysine => Glycine + 4-Trimethylammoniobutanal in the cytoplasm. 5,10-Methylenetetrahydrofolate:glycine hydroxymethyltransferase, encoded by THA2 [AT3G04520] or HPL1 [AT4G15440].
- H2O + NAD+ + 4-Trimethylammoniobutanal => H+ + NADH + 4-Trimethylammoniobutanoate in the cytoplasm. 4-Trimethylammoniobutanal:NAD+ 1-oxidoreductase;, no gene assigned.
- S-Adenosyl-L-homocysteine + Protein N6,N6,N6-trimethyl-L-lysine <=> S-Adenosyl-L-methionine + Protein N6,N6-dimethyl-L-lysine in the cytoplasm. S-Adenosyl-L-methionine:cytochrome-c-L-lysine N6-methyltransferase, encoded by SDG25 [AT5G42400].
- H2O + NAD+ + N6-(L-1,3-Dicarboxypropyl)-L-lysine <=> H+ + L-Glutamate + NADH + L-2-Aminoadipate 6-semialdehyde in the cytoplasm. N6-(L-1,3-Dicarboxypropyl)-L-lysine:NAD+ oxidoreductase;, encoded by AT4G33150.